Gut microbiome atlas model msp_0039: Fatty Acid Degradation
Organism: Lachnospiraceae bacterium hRUG904 / Clostridiales bacterium RUG495 / [Clostridium] sp. CAG:127 (metagenomic species pangenome msp_0039)
11 reactions.
The model file names no subsystems; reactions are grouped by the subsystem or pathway that their identifiers have in BiGG, VMH, KEGG or MetaCyc, so a group may be only a fragment of its pathway.

reaction | equation | compartment | EC | gene rule | PMID
rxn00178: Acetyl-CoA:acetyl-CoA C-acetyltransferase | CoA + Acetoacetyl-CoA -> 2 Acetyl-CoA | cytosol | 2.3.1.16, 2.3.1.9 | - | -
rxn00946: Palmitoyl-CoA:oxygen 2-oxidoreductase | FADH2 + (2E)-Hexadecenoyl-CoA -> FAD + Palmitoyl-CoA | cytosol | 1.3.3.6, 1.3.99.3, 1.3.99.13, 1.3.99.- | - | -
rxn02167: (S)-3-Hydroxybutanoyl-CoA hydro-lyase | (S)-3-Hydroxybutyryl-CoA <-> H2O + Crotonyl-CoA | cytosol | 4.2.1.17 | - | -
rxn00872: Butanoyl-CoA:oxygen 2-oxidoreductase | Crotonyl-CoA + FADH2 -> FAD + Butyryl-CoA | cytosol | 1.3.3.6, 1.3.99.2, 1.3.99.3, 1.3.99.- | - | -
rxn02679: Octanoyl-CoA:oxygen 2-oxidoreductase | FADH2 + (2E)-Octenoyl-CoA -> FAD + Octanoyl-CoA | cytosol | 1.3.3.6, 1.3.99.3, 1.3.99.13, 1.3.99.- | - | -
rxn02720: Lauroyl-CoA:(acceptor) 2,3-oxidoreductase | FADH2 + (2E)-Dodecenoyl-CoA -> FAD + Lauroyl-CoA | cytosol | 1.3.3.6, 1.3.99.3, 1.3.99.13, 1.3.99.- | - | -
rxn02803: Tetradecanoyl-CoA:(acceptor) 2,3-oxidoreductase | FADH2 + (2E)-Tetradecenoyl-CoA -> FAD + Myristoyl-CoA | cytosol | 1.3.3.6, 1.3.99.3, 1.3.99.13, 1.3.99.- | - | -
rxn03251: Hexanoyl-CoA:(acceptor) 2,3-oxidoreductase | FADH2 + (2E)-Hexenoyl-CoA -> FAD + Hexanoyl-CoA | cytosol | 1.3.3.6, 1.3.99.2, 1.3.99.3, 1.3.99.13, 1.3.99.- | - | -
rxn03253: Decanoyl-CoA:(acceptor) 2,3-oxidoreductase | FADH2 + (2E)-Decenoyl-CoA -> FAD + Decanoyl-CoA | cytosol | 1.3.3.6, 1.3.99.3, 1.3.99.13, 1.3.99.- | - | -
rxn05871: primary_alcohol:NAD+ oxidoreductase | NADH + H+ + RCHO -> NAD + 1-Alcohol | cytosol | 1.1.1.1, 1.1.1.71 | - | -
rxn06071: Rubredoxin:NAD+ oxidoreductase | NAD + Reduced rubredoxin <-> NADH + H+ + Oxidized rubredoxin | cytosol | 1.18.1.1, 1.18.1.4 | - | -